818.0 (lanl/friendlyNets): superpathway of chorismate metabolism
Organism: Bacteroides thetaiotaomicron
4 reactions and 3 genes.
The model file names no subsystems; reactions are grouped by the subsystem or pathway that their identifiers have in BiGG, VMH, KEGG or MetaCyc, so a group may be only a fragment of its pathway.

1. 1,4-dihydroxy-2-naphthoate octaprenyltransferase (rxn08333_c0), EC 2.5.1.74
   1-4-Dihydroxy-2-naphthoate + Farnesylfarnesylgeraniol => 2-Demethylmenaquinol 8 + CO2 + PPi  (cytosol)
   Genes: FE838_RS23625

2. S-adenosylmethione:2-demthylmenaquinole methyltransferase (menaquinone 8) (rxn08130_c0), EC 2.1.1.163
   S-Adenosyl-L-methionine + 2-Demethylmenaquinol 8 <=> S-Adenosyl-homocysteine + H+ + Menaquinol 8  (cytosol)
   Genes: WP_022470693.1

3. GTP 7,8-8,9-dihydrolase (rxn00299_c0), EC 3.5.4.16
   H2O + GTP => Formate + H+ + 7,8-Dihydroneopterin 3'-triphosphate  (cytosol)
   Genes: folE

4. 5-demethylubiquinone-8 methyltransferase (rxn40674_c0), EC 2.1.1.64
   S-Adenosyl-L-methionine + 2-Octaprenyl-3-methyl-5-hydroxy-6-methoxy-1,4-benzoquinone => S-Adenosyl-homocysteine + H+ + Ubiquinol-8  (cytosol)

Genes: FE838_RS23625, folE, WP_022470693.1